One subsystem of KBase model GCF_000967305.2, a genome-scale metabolic model of Alcaligenes faecalis: 4 reactions and 8 genes.
The model file names no subsystems; reactions are grouped by the subsystem or pathway that their identifiers have in BiGG, VMH, KEGG or MetaCyc, so a group may be only a fragment of its pathway.

- S-Adenosyl-L-methionine + S + Dethiobiotin -> L-Methionine + H+ + BIOT + 5'-Deoxyadenosine in the cytosol. Biotin synthase (EC 2.8.1.6), encoded by bioB.
- NADH + H+ + 2-C-methyl-D-erythritol2-4-cyclodiphosphate -> H2O + NAD + 1-Hydroxy-2-methyl-2-butenyl 4-diphosphate in the cytosol. 2C-methyl-D-erythritol 2,4 cyclodiphosphate dehydratase, encoded by ispG.
- ATP + L-Tyrosine + L-Cysteine + 1-deoxy-D-xylulose5-phosphate -> H2O + CO2 + PPi + AMP + L-Alanine + 2 H+ + 4-Methyl-5--2-phosphoethyl-thiazole + 4-Hydroxy-benzylalcohol in the cytosol. thiazole phosphate synthesis, encoded by UZ73_RS13300 and thiS and UZ73_RS16190 and UZ73_RS00920 and moeB and UZ73_RS13065.
- S-Adenosyl-L-methionine + 2-Demethylmenaquinone 8 -> S-Adenosyl-homocysteine + H+ + Menaquinone 8 in the cytosol. S-adenosylmethione:2-demethylmenaquinone methyltransferase, no gene assigned.

Genes: bioB, ispG, UZ73_RS13300, thiS, UZ73_RS16190, UZ73_RS00920, moeB, UZ73_RS13065

Subsystem: Cofactor and Prosthetic Group Biosynthesis